output_pathwaytools_UTI89 (PaulineGHG/aucomana): mannitol cycle
Organism: an organism or community that the file does not name
3 reactions and 3 genes.

1. mannitol-1-phosphate 5-dehydrogenase
   D-mannitol 1-phosphate + NAD+ <=> H+ + β-D-fructofuranose 6-phosphate + NADH  (cytosol)
   Genes: UTI89_C4138

2. RXN-14515
   keto-D-fructose => β-D-fructofuranose  (cytosol)

3. hypothetical protein
   β-D-fructofuranose + ATP => H+ + β-D-fructofuranose 6-phosphate + ADP  (cytosol)
   Genes: (UTI89_C3698) or (UTI89_C3691)